L-ascorbate biosynthesis IV (animals, D-glucuronate pathway) in an organism or community that the file does not name
Subsystem of Mergem of CHO translated to metanetx (mergem v1.1.0) (natJimenez/eukaryo_methods), a genome-scale metabolic model of an organism or community that the file does not name. It holds 6 reactions and 3 genes.

reaction | equation | compartment | EC | gene rule | PMID
MNXR188133: gluconolactonase | L-gulono-1,4-lactone + H2O <=> L-gulonate + H+ | cytosol | - | gp_EGW__ZERO____FOUR____NINE____EIGHT____FIVE______FOUR____SIX______ONE__ or gp_EGV__NINE____FIVE____SIX____ONE____SEVEN______FOUR____SIX______ONE__ | -
MNXR105069: RXN3DJ-64 | UDP-α-D-glucuronate + H2O => D-glucopyranuronate + H+ + UDP | cytosol | - | - | -
MNXR118859: RXN-14693 | D-glucopyranuronate <=> aldehydo-D-glucuronate | cytosol | - | - | -
MNXR115924: L-glucuronate reductase | aldehydo-D-glucuronate + NADPH + H+ => L-gulonate + NADP+ | cytosol | - | gp_EGV__NINE____FOUR____FIVE____NINE____ZERO______FOUR____SIX______ONE__ | -
MNXR140097: L-gulonolactone oxidase | dioxygen + L-gulono-1,4-lactone => L-xylo-hex-3-ulono-1,4-lactone + hydrogen peroxide | cytosol | - | - | -
MNXR140858: RXN-8784 | L-xylo-hex-3-ulono-1,4-lactone => H+ + L-ascorbate | cytosol | - | - | -

Genes: gp_EGW__ZERO____FOUR____NINE____EIGHT____FIVE______FOUR____SIX______ONE__, gp_EGV__NINE____FIVE____SIX____ONE____SEVEN______FOUR____SIX______ONE__, gp_EGV__NINE____FOUR____FIVE____NINE____ZERO______FOUR____SIX______ONE__